One subsystem of AGORA2 Escherichia coli O104 H4 str 2011C 3493, a genome-scale metabolic model of Escherichia coli O104 H4 str 2011C 3493, version 2.01: 3 reactions and 2 genes.

1. 4-oxalocrotonate tautomerase, EC 5.3.2.6
   2-Hydroxymuconate ⇌ 4-Oxalocrotonate  (cytosol)
   Genes: YP_006779326.1

2. 3-oxoadipyl-CoA thiolase, EC 2.3.1.174
   CoA + 3-Oxoadipyl-CoA → Acetyl-CoA + Succinyl-CoA  (cytosol)

3. benzoylformate carboxy-lyase
   Benzoylformate + H+ ⇌ Benzaldehyde + CO2  (cytosol)
   Genes: O3K_10950

Subsystem: Benzoate degradation